Tyrosine metabolism in Buchnera aphidicola subsp. Baizongia pistaciae (strain Bp)
Subsystem of Path2Models BMID000000141177, a genome-scale metabolic model of Buchnera aphidicola subsp. Baizongia pistaciae (strain Bp). It holds 3 reactions and 1 gene.
The model assigns no subsystems; reactions are grouped by the KEGG pathway of their KEGG reaction, so a group may be only a fragment of its pathway. Arrows are two-way because the pipeline did not curate directions.

1. L-tyrosine:2-oxoglutarate aminotransferase (MNXR32524_i), EC 2.6.1.1, 2.6.1.5, 2.6.1.57, 2.6.1.9
   2-oxoglutarate + L-tyrosine zwitterion <=> 3-(4-hydroxyphenyl)pyruvate + L-glutamate  (intracellular)
   Genes: bbp095

2. L-Tyrosine:oxygen oxidoreductase (deaminating) (MNXR14134_i), EC 1.4.3.2
   H(+) + H2O + dioxygen + L-tyrosine zwitterion <=> H(+) + NH4(+) + 3-(4-hydroxyphenyl)pyruvate + hydrogen peroxide  (intracellular)
   Genes: bbp095

3. L-tyrosine:pyruvate aminotransferase (MNXR18726_i), EC 2.6.1.58
   pyruvate + L-tyrosine zwitterion <=> 3-(4-hydroxyphenyl)pyruvate + L-alanine zwitterion  (intracellular)
   Genes: bbp095